Pyruvate metabolism in Homo sapiens
Subsystem of blankName (saracardoso/Metabolic_Models), a genome-scale metabolic model of Homo sapiens. It holds 33 reactions and 47 genes.

reaction | equation | compartment | EC | gene rule | PMID
MAR01568 | acetaldehyde + H2O + NAD+ → acetate + 2 H+ + NADH | cytosol | 1.2.1.4, 1.2.1.5 | ALDH3B1 or ALDH3A1 or ALDH3B2 or ALDH1A3 | 11790142, 2060039, 2549038, 4387261, 8155713, 8328987 Closed in the default model.
MAR04087 | malate + NAD+ → CO2 + NADH + pyruvate | mitochondria | 1.1.1.38, 1.1.1.39 | ME2 or ME3 | 15989682, 16171388, 4407365, 4778267, 7757881, 8106447 Closed in the default model.
MAR04143 | ATP + HCO3- + pyruvate → ADP + H+ + OAA + Pi | mitochondria | 6.4.1.1 | PC | 12437512, 7918683
MAR04103 | GTP + OAA → CO2 + GDP + PEP | mitochondria | 4.1.1.32 | PCK2 | 11851336, 14505680, 728402, 8325643, 8645161
MAR04280 | H+ + NADH + pyruvate ⇌ L-lactate + NAD+ | mitochondria | 1.1.1.27 | LDHB or LDHA or UEVLD or LDHC or LDHAL6A or LDHAL6B | 12042361, 17045662, 7449128, 9927705, 18253497
MAR04089 | malate + NADP+ → CO2 + NADPH + pyruvate | cytosol | 1.1.1.38, 1.1.1.40 | RWDD2A or ME1 | 15989682, 16171388, 1935931, 4407365, 4778267, 7757881, 8106447 Closed in the default model.
MAR08512 | D-lactate + NAD+ ⇌ H+ + NADH + pyruvate | cytosol | 1.1.2.4 | LDHD | -
MAR04091 | malate + NADP+ → CO2 + NADPH + pyruvate | mitochondria | 1.1.1.38, 1.1.1.40 | ME2 or ME3 | 15989682, 16171388, 1935931, 4407365, 4778267, 7757881, 8106447 Closed in the default model.
MAR04093 | acetyl-CoA + H2O → acetate + CoA + H+ | cytosol | 3.1.2.1 | ACOT12 | 11322891, 12545200, 16951743, 34392, 6151837, 7696329 Closed in the default model.
MAR04095 | acetyl-CoA + H2O → acetate + CoA + H+ | mitochondria | 3.1.2.1 | ACOT12 | 11322891, 12545200, 16951743, 34392, 6151837, 7696329 Closed in the default model.
MAR04101 | GTP + OAA → CO2 + GDP + PEP | cytosol | 4.1.1.32 | PCK1 | 11851336, 14505680, 728402, 8325643, 8645161
MAR04193 | CDP + H+ + PEP → CTP + pyruvate | cytosol | 2.7.1.40 | PKM or PKLR | 1009117, 7154942 Closed in the default model.
MAR08498 | acetone + H+ + NADPH + O2 → H2O + hydroxyacetone + NADP+ | cytosol | - | CYP2E1 | - Closed in the default model.
MAR08499 | H+ + hydroxyacetone + NADPH + O2 → 2 H2O + methylglyoxal + NADP+ | cytosol | - | CYP2E1 | - Closed in the default model.
MAR03853 | GSH + methylglyoxal → (R)-S-lactoylglutathione | cytosol | 4.4.1.5 | GLO1 or GLOD4 | -
MAR03857 | (R)-S-lactoylglutathione + H2O → D-lactate + GSH + H+ | cytosol | 3.1.2.6 | HAGH or HAGHL | -
MAR03859 | D-lactate [cytosol] + 2 ferricytochrome C [mitochondria] → 2 ferrocytochrome C [mitochondria] + 2 H+ [cytosol] + pyruvate [cytosol] | several | 1.1.2.4 | LDHD or CYB5D1 | - Closed in the default model.
MAR08502 | (R)-S-lactoylglutathione + H+ + NADH ⇌ D-lactaldehyde + GSH + NAD+ | cytosol | 1.1.1.1 | ADHFE1 or ADH6 or ADH1A or ADH7 or ADH1B or ADH5 or ADH4 or ADH1C | -
MAR08504 | D-lactaldehyde + H2O + NAD+ → D-lactate + 2 H+ + NADH | cytosol | 1.2.1.3 | ALDH3A2 or ALDH2 or ALDH1B1 or ALDH9A1 or ALDH7A1 | - Closed in the default model.
MAR08509 | D-lactaldehyde + H+ + NADPH → NADP+ + propane-1,2-diol | cytosol | 1.1.1.21, 1.1.1.2 | AKR7A2 or AKR1B1 or AKR1A1 | -
MAR08507 | NAD+ + propane-1,2-diol → D-lactaldehyde + H+ + NADH | cytosol | - | ADHFE1 or ADH6 or PTGR3 or ADH1A or ADH7 or ADH1B or ADH5 or ADH4 or ADH1C | - Closed in the default model.
MAR08508 | NAD+ + propane-1,2-diol → H+ + lactaldehyde + NADH | cytosol | - | ADHFE1 or ADH6 or PTGR3 or ADH1A or ADH7 or ADH1B or ADH5 or ADH4 or ADH1C | - Closed in the default model.
MAR03855 | H+ + lactaldehyde + NADPH → NADP+ + propane-1,2-diol | cytosol | 1.1.1.21 | AKR1B1 or AKR1B10 | - Closed in the default model.
MAR08503 | H2O + lactaldehyde + NAD+ → 2 H+ + L-lactate + NADH | cytosol | 1.2.1.4, 1.2.1.5 | ALDH3B1 or ALDH3A2 or ALDH3A1 or ALDH3B2 or ALDH9A1 or ALDH7A1 or ALDH1A3 | - Closed in the default model.
MAR08514 | 2 ferricytochrome C [mitochondria] + L-lactate [cytosol] → 2 ferrocytochrome C [mitochondria] + 2 H+ [cytosol] + pyruvate [cytosol] | several | 1.1.2.4 | LDHD or CYB5D1 | - Closed in the default model.
MAR03854 | H+ + methylglyoxal + NADH → lactaldehyde + NAD+ | cytosol | 1.1.1.21 | AKR1B1 or AKR1B10 | - Closed in the default model.
MAR08497 | H+ + methylglyoxal + NADPH → hydroxyacetone + NADP+ | cytosol | 1.1.1.21, 1.1.1.2 | AKR7A2 or AKR1B1 or AKR1A1 | -
MAR08500 | H+ + hydroxyacetone + NADPH → NADP+ + propane-1,2-diol | cytosol | 1.1.1.21, 1.1.1.2 | AKR7A2 or AKR1B1 or AKR1A1 | -
MAR08501 | H+ + methylglyoxal + NADPH → D-lactaldehyde + NADP+ | cytosol | 1.1.1.79, 1.1.1.81 | GRHPR | -
MAR08506 | H2O + lactaldehyde + NAD+ → 2 H+ + L-lactate + NADH | mitochondria | 1.2.1.3 | ALDH3A2 or ALDH2 or ALDH1B1 or ALDH9A1 or ALDH7A1 | - Closed in the default model.
MAR08511 | (R)-S-lactoylglutathione + H2O → D-lactate + GSH + H+ | mitochondria | 3.1.2.6 | HAGH or HAGHL | -
MAR08516 | DHAP → methylglyoxal + Pi | cytosol | - | AUH | - Closed in the default model.
MAR08517 | GAP → methylglyoxal + Pi | cytosol | 4.2.3.3 | - | - Closed in the default model.